AGORA2 Escherichia coli 2861200: Thiamine metabolism
Organism: Escherichia coli 2861200
15 reactions and 21 genes.

1. 4-amino-5-hydroxymethyl-2-methylpyrimidine synthetase
   5-amino-1-(5-phospho-D-ribosyl)imidazole + Water => 4-Amino-5-hydroxymethyl-2-methylpyrimidine + glycolaldehyde + 0.5 O2 + hydrogenphosphate  (cytosol)
   Genes: EC2861200_RS24015

2. hydroxymethylpyrimidine kinase (ATP), EC 2.7.1.49
   4-Amino-5-hydroxymethyl-2-methylpyrimidine + ATP => 4-Amino-2-methyl-5-phosphomethylpyrimidine + ADP + proton  (cytosol)
   Genes: EC2861200_RS12850

3. phosphomethylpyrimidine kinase, EC 2.7.4.7
   4-Amino-2-methyl-5-phosphomethylpyrimidine + ATP => 2-Methyl-4-amino-5-hydroxymethylpyrimidine diphosphate + ADP  (cytosol)
   Genes: 1116023.3.2548_18.peg

4. thiamine-phosphate diphosphorylase, EC 2.5.1.3
   2-Methyl-4-amino-5-hydroxymethylpyrimidine diphosphate + 4-Methyl-5-(2-phosphoethyl)-thiazole + proton => Diphosphate + Thiamin monophosphate  (cytosol)
   Genes: EC2861200_RS24010

5. Thiamin Phosphatase, EC 3.1.3.1, 3.1.3.100, 3.1.3.2
   Water + Thiamin monophosphate => hydrogenphosphate + Thiamin  (cytosol)
   Genes: WP_001301338.1

6. thiamine kinase, EC 2.7.1.89
   ATP + Thiamin => ADP + proton + Thiamin monophosphate  (cytosol)
   Genes: EC2861200_RS07275 or WP_001409060.1

7. thiamine-phosphate kinase, EC 2.7.4.16
   ATP + Thiamin monophosphate => ADP + Thiamine diphosphate  (cytosol)
   Genes: EC2861200_RS03135

8. Thiamine-phosphate diphosphorylase
   2-Methyl-4-amino-5-hydroxymethylpyrimidine diphosphate + 4-Methyl-5-[2-(phosphonooxy)ethyl]-1,3-thiazole-2-carboxylate + 2 proton <=> Carbon dioxide + Diphosphate + Thiamin monophosphate  (cytosol)
   Genes: 1116023.3.4783_5.peg

9. thiaminase, EC 3.5.99.2
   Water + Thiamin => 4-Amino-5-hydroxymethyl-2-methylpyrimidine + 4-Methyl-5-(2-hydroxyethyl)-thiazole + proton  (cytosol)
   Genes: EC2861200_RS04410 or WP_001237072.1 or WP_001411770.1

10. hydroxyethylthiazole kinase, EC 2.7.1.50
   4-Methyl-5-(2-hydroxyethyl)-thiazole + ATP => 4-Methyl-5-(2-phosphoethyl)-thiazole + ADP + proton  (cytosol)
   Genes: WP_001195566.1 or EC2861200_RS12855

11. 4-amino-2-methyl-5-phosphomethylpyrimidine synthetase
   5-amino-1-(5-phospho-D-ribosyl)imidazole + Water + Nicotinamide adenine dinucleotide => 4-Amino-2-methyl-5-phosphomethylpyrimidine + 2 Formate + 3 proton + Nicotinamide adenine dinucleotide - reduced  (cytosol)

12. 4-amino-2-methyl-5-phosphomethylpyrimidine synthetase
   5-amino-1-(5-phospho-D-ribosyl)imidazole + S-Adenosyl-L-methionine => 4-Amino-2-methyl-5-phosphomethylpyrimidine + carbon monoxide + 5-Deoxyadenosine + Formate + 2 proton + L-methionine  (cytosol)
   Genes: 1116023.3.4784_16.peg

13. tRNA uracil 4-sulfurtransferase
   Adenylyl-[ThiS protein] + S-sulfanylcysteine-[IscS protein] + Nicotinamide adenine dinucleotide phosphate - reduced <=> AMP + HS-[IscS protein] + Nicotinamide adenine dinucleotide phosphate + Thiocarboxy-[ThiS protein]  (cytosol)
   Genes: 1116023.3.626_21.peg

14. Thiazole synthase
   1-deoxy-D-xylulose 5-phosphate + Iminoglycine + Thiocarboxy-[ThiS protein] <=> 2-[(2R,5Z)-2-Carboxy-4-methylthiazol-5(2H)-ylidene]ethyl phosphate + 2 Water + proton + [ThiS protein]  (cytosol)
   Genes: 1116023.3.4780.peg

15. thiazole phosphate synthesis
   ATP + L-cysteine + 1-deoxy-D-xylulose 5-phosphate + L-tyrosine => 4-Hydroxy-benzyl alcohol + 4-Methyl-5-(2-phosphoethyl)-thiazole + L-alanine + AMP + Carbon dioxide + Water + proton + Diphosphate  (cytosol)
   Genes: unknown gene and EC2861200_RS23995 and EC2861200_RS24005 and WP_000144556.1 and unknown gene and EC2861200_RS24000

Genes: EC2861200_RS24015, 1116023.3.4784_16.peg, 1116023.3.4780.peg, WP_001195566.1, EC2861200_RS12855, EC2861200_RS12850, 1116023.3.2548_18.peg, 1116023.3.626_21.peg, WP_001301338.1, EC2861200_RS23995, EC2861200_RS24005, WP_000144556.1, EC2861200_RS24000, EC2861200_RS07275, WP_001409060.1, EC2861200_RS04410, WP_001237072.1, WP_001411770.1, EC2861200_RS03135, EC2861200_RS24010, 1116023.3.4783_5.peg